AGORA2 Lachnobacterium bovis NK4B19, a genome-scale metabolic model of Lachnobacterium bovis NK4B19: subsystems with one or two reactions
Reactions are grouped by the subsystem they have in other AGORA2 strains.

1. Alanyl Aminopeptidase (Cys-Gly), EC 3.4.11.1, 3.4.11.2, 3.4.11.23, 3.4.13.-, 3.4.13.18
   L-cysteinylglycine + Water -> L-cysteine + Glycine  (cytoplasm)
   Genes: G620_RS0106140 or G620_RS0107570
2. Gamma-glutamyltransferase, EC 2.3.2.2
   L-cysteinylglycine + L-glutamate -> Reduced glutathione + Water  (cytoplasm)
Subsystem: Glutathione metabolism

1. L-arabinose isomerase, EC 5.3.1.4
   L-arabinose <-> L-Ribulose  (cytoplasm)
   Genes: G620_RS0107620
2. L-ribulose-phosphate 4-epimerase, EC 5.1.3.4
   L-Ribulose 5-phosphate <-> D-xylulose 5-phosphate(2-)  (cytoplasm)
   Genes: G620_RS0105900
Subsystem: Pentose and glucuronate interconversions

1. Aspartate 1-Decarboxylase, EC 4.1.1.11, 4.1.1.15
   L-aspartate + proton -> beta-alanine + Carbon dioxide  (cytoplasm)
   Genes: G620_RS0103400
Subsystem: Beta-alanine metabolism

1. ATP synthase (four protons for one ATP), EC 3.6.3.14
   ADP [cytoplasm] + 4 proton [extracellular] + hydrogenphosphate [cytoplasm] -> ATP [cytoplasm] + Water [cytoplasm] + 3 proton [cytoplasm]
   Genes: (G620_RS0104740 or G620_RS0105745) and (G620_RS0104750 or G620_RS0105755) and unknown gene and (G620_RS0105760 or G620_RS0104755) and unknown gene and G620_RS0104780 and unknown gene and G620_RS0104760 and (G620_RS0105750 or G620_RS0104745)
2. cytochrome oxidase bd (ubiquinol-8: 2 protons), EC 1.10.3.14
   2 proton [cytoplasm] + 0.5 O2 [cytoplasm] + Ubiquinol-8 [cytoplasm] -> Water [cytoplasm] + 2 proton [extracellular] + Ubiquinone-8 [cytoplasm]
   Genes: unknown genes and (G620_RS0108570 or G620_RS12925) and unknown genes and (G620_RS13805 or G620_RS0108575)
Subsystem: Respiration

1. biotin-carboxyl-carrier-protein:carbon-dioxide ligase (ADP-forming)
   Holocarboxylase (biotin covalent bound to Lys residue of apoC) + ATP + Bicarbonate -> ADP + Carboxybiotin-carboxyl-carrier protein + proton + hydrogenphosphate  (cytoplasm)
   Genes: G620_RS0107750 and G620_RS0102320 and G620_RS0107745 and unknown gene
2. Biotin synthase, EC 2.8.1.6
   S-Adenosyl-L-methionine + Dethiobiotin + Sulfur -> Biotin + 5-Deoxyadenosine + proton + L-methionine  (cytoplasm)
   Genes: G620_RS0105700
Subsystem: Biotin metabolism

1. 4-carboxymuconolactone decarboxylase, EC 4.1.1.44
   2-Carboxy-2,5-dihydro-5-oxofuran-2-acetate + proton -> 5-Oxo-4,5-dihydrofuran-2-acetate + Carbon dioxide  (cytoplasm)
   Genes: G620_RS0110290
Subsystem: Benzoate degradation

1. Coproporphyrinogen Oxidase (O2 Required), EC 1.3.3.3
   Coproporphyrinogen III + 2 proton + O2 -> 2 Carbon dioxide + 2 Water + Protoporphyrinogen IX  (cytoplasm)
   Genes: G620_RS0100495
Subsystem: Heme synthesis

1. Glucose-1-Phosphate Thymidylyltransferase, EC 2.7.7.24
   dTTP + D-Glucose 1-phosphate + proton -> dTDP-glucose(2-) + Diphosphate  (cytoplasm)
   Genes: G620_RS0106535
2. DTDPglucose 4, 6-Dehydratase, EC 4.2.1.46
   dTDP-glucose(2-) -> dTDP-4-dehydro-6-deoxy-alpha-D-glucose(2-) + Water  (cytoplasm)
   Genes: G620_RS0106530
Subsystem: Nucleotide sugar metabolism

1. Glutamyl-tRNA synthetase, EC 6.1.1.17
   ATP + L-glutamate + tRNA (Glu) -> AMP + L-Glutamyl-tRNA(Glu) + Diphosphate  (cytoplasm)
   Genes: G620_RS0106075
Subsystem: tRNA Charging

1. GTP Cyclohydrolase I, EC 3.5.4.16
   GTP + Water -> 7,8-dihydroneopterin 3-triphosphate(4-) + Formate + proton  (cytoplasm)
   Genes: G620_RS0104980
Subsystem: Tetrahydrobiopterin metabolism

1. Carboxylic Acid Dissociation, EC 4.2.1.1
   Carbon dioxide + Water <-> proton + Bicarbonate  (cytoplasm)
Subsystem: Miscellaneous

1. isochorismatase, EC 3.3.2.1
   Water + Isochorismate -> 2,3-Dihydro-2,3-dihydroxybenzoate + Pyruvate  (cytoplasm)
   Genes: G620_RS0110400
Subsystem: Biosynthesis of siderophore group nonribosomal peptides

1. inositol 2 dehydrogenase, EC 1.1.1.18
   myo-inositol + Nicotinamide adenine dinucleotide -> 2-Inosose + proton + Nicotinamide adenine dinucleotide - reduced  (cytoplasm)
   Genes: G620_RS0105595
Subsystem: Inositol phosphate metabolism

1. lacaldehyde reductase (S-propane-1,2-diol forming), EC 1.1.1.77
   proton + (S)-lactaldehyde + Nicotinamide adenine dinucleotide - reduced <-> (S)-propane-1,2-diol + Nicotinamide adenine dinucleotide  (cytoplasm)
   Genes: G620_RS0110500
2. Phosphoglycolate Phosphatase, EC 3.1.3.18
   2-phosphonatoglycolate(3-) + Water -> glycolate + hydrogenphosphate  (cytoplasm)
   Genes: G620_RS0106340 or G620_RS0106345 or G620_RS14190
Subsystem: Glyoxylate and dicarboxylate metabolism

1. Inorganic Diphosphatase, EC 3.6.1.1
   Water + Diphosphate -> proton + 2 hydrogenphosphate  (cytoplasm)
   Genes: G620_RS0100310
Subsystem: Oxidative phosphorylation

1. dTDP-4-dehydrorhamnose reductase, reversible, EC 1.1.1.133
   dTDP-4-dehydro-6-deoxy-L-mannose(2-) + proton + Nicotinamide adenine dinucleotide phosphate - reduced <-> dTDP-L-rhamnose + Nicotinamide adenine dinucleotide phosphate  (cytoplasm)
   Genes: G620_RS0106525 or G620_RS0109605
Subsystem: Lipopolysaccharide biosynthesis

1. hydrogen peroxide reductase (thioredoxin), EC 1.11.1.7
   Hydrogen peroxide + Reduced thioredoxin -> 2 Water + Oxidized thioredoxin  (cytoplasm)
   Genes: G620_RS0103385 or G620_RS0105160
Subsystem: ROS detoxification

1. Thioredoxin reductase (EC 1.8.1.9)
   proton + Nicotinamide adenine dinucleotide phosphate - reduced + Oxidized thioredoxin <-> Nicotinamide adenine dinucleotide phosphate + Reduced thioredoxin  (cytoplasm)
   Genes: G620_RS0103370
Subsystem: Sulfur metabolism